A KEGG organism pathway
Organism: Wujia chipingensis (Prokaryotes > Bacteria > Clostridia > Wujia)
Projected from a reference pathway through KEGG orthologs, so not all of it need apply to this organism.

[Reactions]
  Sulfate => Adenylyl sulfate. ATP + Sulfate <=> Diphosphate + Adenylyl sulfate (R00529, EC 2.7.7.4). Catalysed by bifunctional enzyme CysN/CysC: H9Q76_03825; sulfate adenylyltransferase subunit 2: cysD (H9Q76_03820).
  Adenylyl sulfate => 3'-Phosphoadenylyl sulfate. ATP + Adenylyl sulfate <=> ADP + 3'-Phosphoadenylyl sulfate (R00509, EC 2.7.1.25). Catalysed by bifunctional enzyme CysN/CysC: H9Q76_03825.
  Adenylyl sulfate => Sulfite. AMP + Sulfite + FAD <=> Adenylyl sulfate + FADH2 (R08553, EC 1.8.99.2). Catalysed by adenylylsulfate reductase, subunit A: H9Q76_03810; adenylylsulfate reductase, subunit B: H9Q76_03815.
  Hydrogen sulfide => L-Cysteine. O-Acetyl-L-serine + Hydrogen sulfide <=> L-Cysteine + Acetate (R00897, EC 2.5.1.47). Catalysed by cysteine synthase: cysK (H9Q76_03785), cysK (H9Q76_07975).

Name of this pathway: Sulfur cycle - Wujia chipingensis
KEGG pathway wcp01320
Class: Pathway map

[Modules complete in this genome]
  Cysteine biosynthesis, serine => cysteine (M00021)
